Vitamin B6 metabolism - Lactococcus lactis subsp. lactis IO-1
KEGG pathway lls00750
Organism: Lactococcus lactis subsp. lactis IO-1 (Prokaryotes > Bacteria > Bacilli > Lactococcus)
Projected from a reference pathway through KEGG orthologs, so not all of it need apply to this organism.
Class: Metabolism > Metabolism of cofactors and vitamins

Reactions
  2-Oxo-3-hydroxy-4-phosphobutanoate <=> O-Phospho-4-hydroxy-L-threonine. O-Phospho-4-hydroxy-L-threonine + 2-Oxoglutarate <=> 2-Oxo-3-hydroxy-4-phosphobutanoate + L-Glutamate (R05085, EC 2.6.1.52). Catalysed by phosphoserine aminotransferase: serC (lilo_0489).
  O-Phospho-4-hydroxy-L-threonine => 4-Hydroxy-L-threonine. O-Phospho-4-hydroxy-L-threonine + H2O <=> 4-Hydroxy-L-threonine + Orthophosphate (R05086, EC 4.2.3.1). Catalysed by threonine synthase: thrC (lilo_2085).
  Pyridoxal => Pyridoxal phosphate. ATP + Pyridoxal <=> ADP + Pyridoxal phosphate (R00174, EC 2.7.1.35). Catalysed by pyridoxine kinase: thiD2 (lilo_0402).
  Pyridoxine => Pyridoxine phosphate. ATP + Pyridoxine <=> ADP + Pyridoxine phosphate (R01909, EC 2.7.1.35). Catalysed by pyridoxine kinase: thiD2.
  Pyridoxamine => Pyridoxamine phosphate. ATP + Pyridoxamine <=> ADP + Pyridoxamine phosphate (R02493, EC 2.7.1.35). Catalysed by pyridoxine kinase: thiD2.
